Path2Models BMID000000140762: Biotin metabolism
Organism: Chlorobium phaeobacteroides (strain DSM 266)
18 reactions and 21 genes.
The model assigns no subsystems; reactions are grouped by the KEGG pathway of their KEGG reaction, so a group may be only a fragment of its pathway. Arrows are two-way because the pipeline did not curate directions.

1. Biotinyl-5'-AMP:apo-[carboxylase] ligase (AMP-forming), EC 6.3.4.10, 6.3.4.11, 6.3.4.15, 6.3.4.9
   H(+) + AMP + Holo-[carboxylase] <=> biotinyl-5'-AMP + Apo-[carboxylase]  (intracellular)
   Genes: Cpha266_0111

2. biotin:CoA ligase (AMP-forming), EC 6.2.1.11, 6.3.4.10, 6.3.4.11, 6.3.4.15, 6.3.4.9
   H(+) + ATP + biotin <=> diphosphate(3-) + biotinyl-5'-AMP  (intracellular)
   Genes: Cpha266_0111

3. 6-Carboxyhyxanoate:CoA ligase (AMP-forming), EC 6.2.1.14
   diphosphate(3-) + AMP + pimeloyl-CoA(5-) <=> CoA + pimelate(2-) + ATP  (intracellular)
   Genes: MetaCyc_GHX4_2347_MONOMER

4. 7,8-Diaminononanoate:carbon-dioxide cyclo-ligase, EC 6.3.3.3
   3 H(+) + dethiobiotin(1-) + ADP + phosphate <=> 7,8-diaminononanoate cation + CO(2) + ATP  (intracellular)
   Genes: Cpha266_0116 or MetaCyc_GHX4_117_MONOMER

5. 6-Carboxyhexanoyl-CoA:L-alanine C-carboxyhexanoyltransferase (decarboxylating), EC 2.3.1.47
   H(+) + L-alanine zwitterion + pimeloyl-CoA(5-) <=> 8-amino-7-oxononanoic acid zwitterion + CoA + CO(2)  (intracellular)
   Genes: Cpha266_0113 or Cpha266_2306 or MetaCyc_GHX4_114_MONOMER or MetaCyc_GHX4_2347_MONOMER

6. S-Adenosyl-L-methionine:8-amino-7-oxononanoate aminotransferase, EC 2.6.1.62
   8-amino-7-oxononanoic acid zwitterion + S-adenosyl-L-methionine <=> 7,8-diaminononanoate cation + S-adenosyl-4-methylthio-2-oxobutanoate  (intracellular)
   Genes: Cpha266_0117 or MetaCyc_GHX4_118_MONOMER

7. RXN-11484.c, EC 2.3.1.47
   8-amino-7-oxononanoic acid zwitterion + CO(2) + holo-[acyl-carrier protein] <=> Pimelyl-[acyl-carrier protein] + L-alanine zwitterion  (intracellular)
   Genes: Cpha266_0113 or Cpha266_2306

8. pimelyl-[acyl-carrier protein] methyl ester hydrolase, EC 3.1.1.85
   Pimelyl-[acyl-carrier protein] + methanol <=> Pimelyl-[acyl-carrier protein] methyl ester + H2O  (intracellular)
   Genes: Cpha266_0114

9. pimelyl-[acyl-carrier protein]-methyl-ester:NADP+ oxidoreductase, EC 1.3.1.10
   H(+) + NADPH + Enoylpimeloyl-[acp] methyl ester <=> Pimelyl-[acyl-carrier protein] methyl ester + NADP(+)  (intracellular)
   Genes: Cpha266_0679

10. 3-hydroxyglutaryl-[acp]-methyl-ester:NADP+ oxidoreductase, EC 1.1.1.100
   H(+) + NADPH + 3-Ketoglutaryl-[acp] methyl ester <=> NADP(+) + 3-Hydroxyglutaryl-[acp] methyl ester  (intracellular)
   Genes: Cpha266_0435 or Cpha266_1050 or Cpha266_1102 or Cpha266_1763 or Cpha266_2492

11. 3-hydroxyglutaryl-[acp]-methyl-ester hydro-lyase, EC 4.2.1.59
   H2O + Enoylglutaryl-[acp] methyl ester <=> 3-Hydroxyglutaryl-[acp] methyl ester  (intracellular)
   Genes: Cpha266_1106

12. glutaryl-[acp]-methyl-ester:NADP+ oxidoreductase, EC 1.3.1.10
   H(+) + NADPH + Enoylglutaryl-[acp] methyl ester <=> NADP(+) + Glutaryl-[acp] methyl ester  (intracellular)
   Genes: Cpha266_0679

13. glutaryl-[acp]-methyl-ester:malonyl-[acyl-carrier protein] C-acyltransferase (decarboxylating), EC 2.3.1.179, 2.3.1.41
   CO(2) + holo-[acyl-carrier protein] + 3-Ketopimeloyl-[acp] methyl ester <=> carboxyacetyl-[acyl-carrier protein] + Glutaryl-[acp] methyl ester  (intracellular)
   Genes: Cpha266_2494

14. S-adenosyl-L-methionine:malonyl-CoA O-methyltransferase, EC 2.1.1.197
   H(+) + S-adenosyl-L-homocysteine + Malonyl-[acp] methyl ester <=> S-adenosyl-L-methionine + carboxyacetyl-[acyl-carrier protein]  (intracellular)
   Genes: Cpha266_0115

15. dethiobiotin:sulfur sulfurtransferase, EC 2.8.1.6
   2 H(+) + dethiobiotin(1-) + 2 S-adenosyl-L-methionine + 2 e(-) + a sulfur acceptor <=> biotin + 2 5'-deoxyadenosine + 2 L-methionine zwitterion  (intracellular)
   Genes: Cpha266_0112 or Cpha266_1913

16. malonyl-[acyl-carrier protein]-methyl-ester:malonyl-[acyl-carrier protein] C-acyltransferase, EC 2.3.1.179, 2.3.1.41
   CO(2) + holo-[acyl-carrier protein] + 3-Ketoglutaryl-[acp] methyl ester <=> carboxyacetyl-[acyl-carrier protein] + Malonyl-[acp] methyl ester  (intracellular)
   Genes: Cpha266_2494

17. 3-hydroxypimeloyl-[acp]-methyl-ester:NADP+ oxidoreductase, EC 1.1.1.100
   H(+) + NADPH + 3-Ketopimeloyl-[acp] methyl ester <=> NADP(+) + 3-Hydroxypimeloyl-[acp] methyl ester  (intracellular)
   Genes: Cpha266_0435 or Cpha266_1050 or Cpha266_1102 or Cpha266_1763 or Cpha266_2492

18. 3-hydroxypimeloyl-[acp]-methyl-ester hydro-lyase, EC 4.2.1.59
   H2O + Enoylpimeloyl-[acp] methyl ester <=> 3-Hydroxypimeloyl-[acp] methyl ester  (intracellular)
   Genes: Cpha266_1106